A KEGG organism pathway
Organism: Rossellomorea sp. y25 (Prokaryotes > Bacteria > Bacilli > Rossellomorea) (part 3 of 8)
The steps and any description are KEGG's general ones. This genome's genes are matched to them by orthology.

[Reaction sequence 20]
(3) 2,5-Diaminopyrimidine nucleoside triphosphate <=> 2,5-Diamino-6-(5'-triphosphoryl-3',4'-trihydroxy-2'-oxopentyl)-amino-4-oxopyrimidine. Reaction R05048 (folE), as in step 3 of reaction sequence 4.
(4) 2,5-Diamino-6-(5'-triphosphoryl-3',4'-trihydroxy-2'-oxopentyl)-amino-4-oxopyrimidine <=> 7,8-Dihydroneopterin 3'-triphosphate. Reaction R04639 (folE), as in step 4 of reaction sequence 4.
(5) 7,8-Dihydroneopterin 3'-triphosphate <=> 6-Carboxy-5,6,7,8-tetrahydropterin. 7,8-Dihydroneopterin 3'-triphosphate + H2O <=> 6-Carboxy-5,6,7,8-tetrahydropterin + Acetaldehyde + Triphosphate (R09959, EC 4.1.2.50). Catalysed by 6-pyruvoyltetrahydropterin/6-carboxytetrahydropterin synthase: V2W31_08875.
(6) 6-Carboxy-5,6,7,8-tetrahydropterin <=> 7-Carboxy-7-carbaguanine. 6-Carboxy-5,6,7,8-tetrahydropterin <=> 7-Carboxy-7-carbaguanine + Ammonia (R10002, EC 4.3.99.3). Catalysed by 7-carboxy-7-deazaguanine synthase: queE (V2W31_08880).
(7) 7-Carboxy-7-carbaguanine <=> 7-Cyano-7-carbaguanine. 2 ATP + Ammonia + 7-Carboxy-7-carbaguanine <=> 2 AMP + 2 Diphosphate + 7-Cyano-7-carbaguanine (R09978, EC 6.3.4.20). Catalysed by 7-cyano-7-deazaguanine synthase: queC (V2W31_08870).
(8) 7-Cyano-7-carbaguanine <=> 7-Aminomethyl-7-carbaguanine. 7-Aminomethyl-7-carbaguanine + 2 NADP+ <=> 7-Cyano-7-carbaguanine + 2 NADPH + 2 H+ (R07605, EC 1.7.1.13). Catalysed by 7-cyano-7-deazaguanine reductase: queF (V2W31_02820).

[Reaction sequence 21]
(1) Phosphoenolpyruvate + D-Erythrose 4-phosphate <=> 2-Dehydro-3-deoxy-D-arabino-heptonate 7-phosphate. Phosphoenolpyruvate + D-Erythrose 4-phosphate + H2O <=> 2-Dehydro-3-deoxy-D-arabino-heptonate 7-phosphate + Orthophosphate (R01826, EC 2.5.1.54). Catalysed by 3-deoxy-7-phosphoheptulonate synthase / chorismate mutase: V2W31_18095.
(2) 2-Dehydro-3-deoxy-D-arabino-heptonate 7-phosphate <=> 3-Dehydroquinate. 2-Dehydro-3-deoxy-D-arabino-heptonate 7-phosphate <=> 3-Dehydroquinate + Orthophosphate (R03083, EC 4.2.3.4). Catalysed by 3-dehydroquinate synthase: aroB (V2W31_14110).
(3) 3-Dehydroquinate <=> 3-Dehydroshikimate. 3-Dehydroquinate <=> 3-Dehydroshikimate + H2O (R03084, EC 4.2.1.10). Catalysed by 3-dehydroquinate dehydratase II: aroQ (V2W31_14960).
(4) 3-Dehydroshikimate <=> Shikimate. Shikimate + NADP+ <=> 3-Dehydroshikimate + NADPH + H+ (R02413, EC 1.1.1.25). Catalysed by shikimate dehydrogenase: aroE (V2W31_15680).
(5) Shikimate <=> Shikimate 3-phosphate. ATP + Shikimate <=> ADP + Shikimate 3-phosphate (R02412, EC 2.7.1.71). Catalysed by shikimate kinase: V2W31_15030.
(6) Shikimate 3-phosphate <=> 5-O-(1-Carboxyvinyl)-3-phosphoshikimate. Phosphoenolpyruvate + Shikimate 3-phosphate <=> Orthophosphate + 5-O-(1-Carboxyvinyl)-3-phosphoshikimate (R03460, EC 2.5.1.19). Catalysed by 3-phosphoshikimate 1-carboxyvinyltransferase: aroA (V2W31_14090).
(7) 5-O-(1-Carboxyvinyl)-3-phosphoshikimate <=> Chorismate. 5-O-(1-Carboxyvinyl)-3-phosphoshikimate <=> Chorismate + Orthophosphate (R01714, EC 4.2.3.5). Catalysed by chorismate synthase: aroC (V2W31_14115).

[Reaction sequence 22]
(1) L-Aspartate <=> Iminoaspartate. L-Aspartate + Oxygen <=> Iminoaspartate + Hydrogen peroxide (R00481, EC 1.4.3.16). Catalysed by L-aspartate oxidase: nadB (V2W31_16065). Alternatively: L-Aspartate + NAD+ <=> Iminoaspartate + NADH + H+ (R07410, EC 1.4.1.21). Catalysed by aspartate dehydrogenase: V2W31_21200. Alternatively: L-Aspartate + NADP+ <=> Iminoaspartate + NADPH + H+ (R07407, EC 1.4.1.21). Catalysed by aspartate dehydrogenase: V2W31_21200.
(2) Iminoaspartate <=> Quinolinate. Quinolinate + 2 H2O + Orthophosphate <=> Iminoaspartate + Glycerone phosphate (R04292, EC 2.5.1.72). Catalysed by quinolinate synthase: nadA (V2W31_16055).
(3) Quinolinate <=> Nicotinate D-ribonucleotide. Nicotinate D-ribonucleotide + Diphosphate + CO2 <=> Quinolinate + 5-Phospho-alpha-D-ribose 1-diphosphate (R03348, EC 2.4.2.19). Catalysed by nicotinate-nucleotide pyrophosphorylase (carboxylating): nadC (V2W31_16060).
(4) Nicotinate D-ribonucleotide <=> Deamino-NAD+. ATP + Nicotinate D-ribonucleotide <=> Diphosphate + Deamino-NAD+ (R03005, EC 2.7.7.18). Catalysed by nicotinate-nucleotide adenylyltransferase: V2W31_15670.
(5) Deamino-NAD+ <=> NAD+. ATP + Deamino-NAD+ + Ammonia <=> AMP + Diphosphate + NAD+ (R00189, EC 6.3.1.5). Catalysed by NAD+ synthase: nadE (V2W31_01650).

[Reaction sequence 23]
(1) D-Fructose 6-phosphate <=> D-Glucosamine 6-phosphate. L-Glutamine + D-Fructose 6-phosphate <=> L-Glutamate + D-Glucosamine 6-phosphate (R00768, EC 2.6.1.16). Catalysed by glutamine---fructose-6-phosphate transaminase (isomerizing): glmS (V2W31_01045).
(2) D-Glucosamine 6-phosphate <=> alpha-D-Glucosamine 1-phosphate. alpha-D-Glucosamine 1-phosphate <=> D-Glucosamine 6-phosphate (R02060, EC 5.4.2.10). Catalysed by phosphoglucosamine mutase: glmM (V2W31_01040).
(3) alpha-D-Glucosamine 1-phosphate <=> N-Acetyl-alpha-D-glucosamine 1-phosphate. Acetyl-CoA + alpha-D-Glucosamine 1-phosphate <=> CoA + N-Acetyl-alpha-D-glucosamine 1-phosphate (R05332, EC 2.3.1.157). Catalysed by bifunctional UDP-N-acetylglucosamine pyrophosphorylase / glucosamine-1-phosphate N-acetyltransferase: glmU (V2W31_00325).
(4) N-Acetyl-alpha-D-glucosamine 1-phosphate <=> UDP-N-acetyl-alpha-D-glucosamine. UTP + N-Acetyl-alpha-D-glucosamine 1-phosphate <=> Diphosphate + UDP-N-acetyl-alpha-D-glucosamine (R00416, EC 2.7.7.23). Catalysed by bifunctional UDP-N-acetylglucosamine pyrophosphorylase / glucosamine-1-phosphate N-acetyltransferase: glmU.
(5) UDP-N-acetyl-alpha-D-glucosamine <=> UDP-N-acetyl-3-(1-carboxyvinyl)-D-glucosamine. Phosphoenolpyruvate + UDP-N-acetyl-alpha-D-glucosamine <=> UDP-N-acetyl-3-(1-carboxyvinyl)-D-glucosamine + Orthophosphate (R00660, EC 2.5.1.7). Catalysed by UDP-N-acetylglucosamine 1-carboxyvinyltransferase: murA (V2W31_22015), V2W31_22170.
(6) UDP-N-acetyl-3-(1-carboxyvinyl)-D-glucosamine <=> UDP-N-acetylmuramate. UDP-N-acetylmuramate + NAD+ <=> UDP-N-acetyl-3-(1-carboxyvinyl)-D-glucosamine + NADH + H+ (R03191, EC 1.3.1.98). Catalysed by UDP-N-acetylmuramate dehydrogenase: murB (V2W31_20425). Alternatively: UDP-N-acetylmuramate + NADP+ <=> UDP-N-acetyl-3-(1-carboxyvinyl)-D-glucosamine + NADPH + H+ (R03192, EC 1.3.1.98). Catalysed by UDP-N-acetylmuramate dehydrogenase: murB.

[Reaction sequence 24]
(1) Chorismate <=> Anthranilate. Chorismate + Ammonia <=> Anthranilate + Pyruvate + H2O (R00985, EC 4.1.3.27). Catalysed by anthranilate synthase component I: trpE (V2W31_13215); anthranilate synthase component II: V2W31_13210. Alternatively: Chorismate + L-Glutamine <=> Anthranilate + Pyruvate + L-Glutamate (R00986, EC 4.1.3.27). Catalysed by anthranilate synthase component I: trpE; anthranilate synthase component II: V2W31_13210.
(2) Anthranilate <=> N-(5-Phospho-D-ribosyl)anthranilate. N-(5-Phospho-D-ribosyl)anthranilate + Diphosphate <=> Anthranilate + 5-Phospho-alpha-D-ribose 1-diphosphate (R01073, EC 2.4.2.18). Catalysed by anthranilate phosphoribosyltransferase: trpD (V2W31_13205).
(3) N-(5-Phospho-D-ribosyl)anthranilate <=> 1-(2-Carboxyphenylamino)-1-deoxy-D-ribulose 5-phosphate (R03509, EC 5.3.1.24). Catalysed by phosphoribosylanthranilate isomerase: V2W31_13195.
(4) 1-(2-Carboxyphenylamino)-1-deoxy-D-ribulose 5-phosphate <=> Indoleglycerol phosphate. 1-(2-Carboxyphenylamino)-1-deoxy-D-ribulose 5-phosphate <=> Indoleglycerol phosphate + CO2 + H2O (R03508, EC 4.1.1.48). Catalysed by indole-3-glycerol phosphate synthase: trpC (V2W31_13200).
(5) Indoleglycerol phosphate <=> L-Tryptophan. L-Serine + Indoleglycerol phosphate <=> L-Tryptophan + D-Glyceraldehyde 3-phosphate + H2O (R02722, EC 4.2.1.20). Catalysed by tryptophan synthase alpha chain: trpA (V2W31_13185); tryptophan synthase beta chain: trpB (V2W31_13190).

[Reaction sequence 25]
(1) L-Glutamate <=> N-Acetyl-L-glutamate. Acetyl-CoA + L-Glutamate <=> CoA + N-Acetyl-L-glutamate (R00259, EC 2.3.1.1). Catalysed by glutamate N-acetyltransferase / amino-acid N-acetyltransferase: argJ (V2W31_01845).
(2) N-Acetyl-L-glutamate <=> N-Acetyl-L-glutamate 5-phosphate. ATP + N-Acetyl-L-glutamate <=> ADP + N-Acetyl-L-glutamate 5-phosphate (R02649, EC 2.7.2.8). Catalysed by acetylglutamate kinase: argB (V2W31_01850).
(3) N-Acetyl-L-glutamate 5-phosphate <=> N-Acetyl-L-glutamate 5-semialdehyde. N-Acetyl-L-glutamate 5-semialdehyde + Orthophosphate + NADP+ <=> N-Acetyl-L-glutamate 5-phosphate + NADPH + H+ (R03443, EC 1.2.1.38). Catalysed by N-acetyl-gamma-glutamyl-phosphate reductase: argC (V2W31_01840).
(4) N-Acetyl-L-glutamate 5-semialdehyde <=> N-Acetylornithine. N-Acetylornithine + 2-Oxoglutarate <=> N-Acetyl-L-glutamate 5-semialdehyde + L-Glutamate (R02283, EC 2.6.1.11). Catalysed by acetylornithine/N-succinyldiaminopimelate aminotransferase: V2W31_01855.
(5) N-Acetylornithine <=> L-Ornithine. N-Acetylornithine + H2O <=> Acetate + L-Ornithine (R00669, EC 3.5.1.16). Catalysed by acetylornithine deacetylase: V2W31_13550. Alternatively: N-Acetylornithine + L-Glutamate <=> L-Ornithine + N-Acetyl-L-glutamate (R02282, EC 2.3.1.35). Catalysed by glutamate N-acetyltransferase / amino-acid N-acetyltransferase: argJ.

[Reaction sequence 26]
(1) Uracil <=> 5,6-Dihydrouracil. 5,6-Dihydrouracil + NAD+ <=> Uracil + NADH + H+ (R00977, EC 1.3.1.1). Catalysed by dihydropyrimidine dehydrogenase (NAD+) subunit PreT: V2W31_10365; dihydropyrimidine dehydrogenase (NAD+) subunit PreA: preA (V2W31_10370).
(2) 5,6-Dihydrouracil <=> 3-Ureidopropionate. 5,6-Dihydrouracil + H2O <=> 3-Ureidopropionate (R02269, EC 3.5.2.2). Catalysed by dihydropyrimidinase: hydA (V2W31_10375).
(3) 3-Ureidopropionate <=> beta-Alanine. 3-Ureidopropionate + H2O <=> beta-Alanine + CO2 + Ammonia (R00905, EC 3.5.1.6). Catalysed by beta-ureidopropionase: V2W31_10360; beta-ureidopropionase / N-carbamoyl-L-amino-acid hydrolase: V2W31_05500.
(4) New starting compound: Thymine <=> (R)-5,6-Dihydrothymine. (R)-5,6-Dihydrothymine + NAD+ <=> Thymine + NADH + H+ (R11026, EC 1.3.1.1). Catalysed by dihydropyrimidine dehydrogenase (NAD+) subunit PreT: V2W31_10365; dihydropyrimidine dehydrogenase (NAD+) subunit PreA: preA.
(5) (R)-5,6-Dihydrothymine <=> (R)-3-Ureidoisobutyrate. (R)-5,6-Dihydrothymine + H2O <=> (R)-3-Ureidoisobutyrate (R03055, EC 3.5.2.2). Catalysed by dihydropyrimidinase: hydA.
(6) (R)-3-Ureidoisobutyrate <=> (R)-3-Amino-2-methylpropanoate. (R)-3-Ureidoisobutyrate + H2O <=> (R)-3-Amino-2-methylpropanoate + CO2 + Ammonia (R04666, EC 3.5.1.6). Catalysed by beta-ureidopropionase: V2W31_10360; beta-ureidopropionase / N-carbamoyl-L-amino-acid hydrolase: V2W31_05500.

[Reaction sequence 27]
(1) Acetyl-CoA + Oxaloacetate <=> Citrate. Reaction R00351 (V2W31_11400, citZ), as in step 1 of reaction sequence 3.
(2) Citrate <=> cis-Aconitate. Reaction R01325 (acnA), as in step 2 of reaction sequence 3.
(3) cis-Aconitate <=> Isocitrate. Reaction R01900 (acnA), as in step 2 of reaction sequence 3.
(4) Isocitrate <=> Glyoxylate. Isocitrate <=> Succinate + Glyoxylate (R00479, EC 4.1.3.1). Catalysed by isocitrate/methylisocitrate lyase: aceA (V2W31_01835).
(5) Acetyl-CoA + Glyoxylate <=> (S)-Malate. (S)-Malate + CoA <=> Acetyl-CoA + H2O + Glyoxylate (R00472, EC 2.3.3.9). Catalysed by malate synthase: aceB (V2W31_01830).
(6) (S)-Malate <=> Oxaloacetate. Reaction R00342 (mdh), as in step 10 of reaction sequence 3.

[Reaction sequence 28]
(1) L-Methionine <=> S-Adenosyl-L-methionine. Reaction R00177 (metK), as in step 1 of reaction sequence 7.
(2) S-Adenosyl-L-methionine <=> S-Adenosyl-L-homocysteine (R10404, EC 2.1.1.-). Catalysed by putative AdoMet-dependent methyltransferase: V2W31_15750.
(3) S-Adenosyl-L-homocysteine <=> S-Ribosyl-L-homocysteine. S-Adenosyl-L-homocysteine + H2O <=> S-Ribosyl-L-homocysteine + Adenine (R00194, EC 3.2.2.9). Catalysed by adenosylhomocysteine nucleosidase: V2W31_05695, V2W31_10655, mtnN, V2W31_17680.
(4) S-Ribosyl-L-homocysteine <=> L-Homocysteine. S-Ribosyl-L-homocysteine <=> (S)-4,5-Dihydroxypentane-2,3-dione + L-Homocysteine (R01291, EC 4.4.1.21). Catalysed by S-ribosylhomocysteine lyase: V2W31_18500.
(5) L-Homocysteine <=> L-Cystathionine. O-Acetyl-L-serine + L-Homocysteine <=> L-Cystathionine + Acetate (R10305, EC 2.5.1.134). Catalysed by cystathionine beta-synthase (O-acetyl-L-serine): V2W31_15740.
(6) L-Cystathionine <=> L-Cysteine. L-Cystathionine + H2O <=> L-Cysteine + Ammonia + 2-Oxobutanoate (R01001, EC 4.4.1.1). Catalysed by cystathionine gamma-lyase / homocysteine desulfhydrase: V2W31_15735.

[Reaction sequence 29]
(1) IMP <=> Xanthosine 5'-phosphate. IMP + NAD+ + H2O <=> Xanthosine 5'-phosphate + NADH + H+ (R01130, EC 1.1.1.205). Catalysed by IMP dehydrogenase: guaB (V2W31_00080).
(2) Xanthosine 5'-phosphate <=> GMP. ATP + Xanthosine 5'-phosphate + Ammonia <=> AMP + Diphosphate + GMP (R01230, EC 6.3.5.2). Catalysed by GMP synthase (glutamine-hydrolysing): guaA (V2W31_01670). Alternatively: ATP + Xanthosine 5'-phosphate + L-Glutamine + H2O <=> AMP + Diphosphate + GMP + L-Glutamate (R01231, EC 6.3.5.2). Catalysed by GMP synthase (glutamine-hydrolysing): guaA.
(3) GMP <=> GDP. ATP + GMP <=> ADP + GDP (R00332, EC 2.7.4.8). Catalysed by guanylate kinase: gmk (V2W31_09645).
(4) GDP <=> GTP. ATP + GDP <=> ADP + GTP (R00330, EC 2.7.4.6). Catalysed by nucleoside-diphosphate kinase: ndk.

[Reaction sequence 30]
(1) UMP <=> UDP. ATP + UMP <=> ADP + UDP (R00158, EC 2.7.4.22). Catalysed by uridylate kinase: pyrH (V2W31_10065), pyrH (V2W31_10810).
(2) UDP <=> UTP. ATP + UDP <=> ADP + UTP (R00156, EC 2.7.4.6). Catalysed by nucleoside-diphosphate kinase: ndk.
(3) UTP <=> CTP. ATP + UTP + Ammonia <=> ADP + Orthophosphate + CTP (R00571, EC 6.3.4.2). Catalysed by CTP synthase: V2W31_22210. Alternatively: ATP + UTP + L-Glutamine + H2O <=> ADP + Orthophosphate + CTP + L-Glutamate (R00573, EC 6.3.4.2). Catalysed by CTP synthase: V2W31_22210.
(4) CTP <=> CDP. ATP + CDP <=> ADP + CTP (R00570, EC 2.7.4.6). Catalysed by nucleoside-diphosphate kinase: ndk.

[Reaction sequence 31]
(1) L-Valine <=> 3-Methyl-2-oxobutanoic acid. Reaction R01214 (ilvE), as in step 5 of reaction sequence 5.
(2) 3-Methyl-2-oxobutanoic acid <=> 2-Dehydropantoate. 5,10-Methylenetetrahydrofolate + 3-Methyl-2-oxobutanoic acid + H2O <=> Tetrahydrofolate + 2-Dehydropantoate (R01226, EC 2.1.2.11). Catalysed by 3-methyl-2-oxobutanoate hydroxymethyltransferase: panB (V2W31_13995).
(3) 2-Dehydropantoate <=> (R)-Pantoate. (R)-Pantoate + NADP+ <=> 2-Dehydropantoate + NADPH + H+ (R02472, EC 1.1.1.169). Catalysed by 2-dehydropantoate 2-reductase: V2W31_06150, V2W31_09410.
(4) New starting compound: L-Aspartate <=> beta-Alanine. L-Aspartate <=> beta-Alanine + CO2 (R00489, EC 4.1.1.11). Catalysed by aspartate 1-decarboxylase: panD (V2W31_13985).
(5) (R)-Pantoate + beta-Alanine <=> Pantothenate. ATP + (R)-Pantoate + beta-Alanine <=> AMP + Diphosphate + Pantothenate (R02473, EC 6.3.2.1). Catalysed by pantoate--beta-alanine ligase: panC (V2W31_13990).

[Reaction sequence 32]
(1) D-Fructose 6-phosphate + D-Glyceraldehyde 3-phosphate <=> D-Erythrose 4-phosphate + D-Xylulose 5-phosphate (R01067, EC 2.2.1.1). Catalysed by transketolase: tkt (V2W31_10510).
(2) D-Erythrose 4-phosphate + D-Fructose 6-phosphate <=> Sedoheptulose 7-phosphate + D-Glyceraldehyde 3-phosphate. Sedoheptulose 7-phosphate + D-Glyceraldehyde 3-phosphate <=> D-Erythrose 4-phosphate + D-Fructose 6-phosphate (R08575, EC 2.2.1.2). Catalysed by transaldolase: fsa (V2W31_22175).
(3) Sedoheptulose 7-phosphate + D-Glyceraldehyde 3-phosphate <=> D-Ribose 5-phosphate + D-Xylulose 5-phosphate (R01641, EC 2.2.1.1). Catalysed by transketolase: tkt.
(4) D-Xylulose 5-phosphate <=> D-Ribulose 5-phosphate. D-Ribulose 5-phosphate <=> D-Xylulose 5-phosphate (R01529, EC 5.1.3.1). Catalysed by ribulose-phosphate 3-epimerase: rpe (V2W31_09695).
(5) D-Ribulose 5-phosphate <=> D-Ribose 5-phosphate. D-Ribose 5-phosphate <=> D-Ribulose 5-phosphate (R01056, EC 5.3.1.6). Catalysed by ribose 5-phosphate isomerase B: rpiB (V2W31_22095).

[Reaction sequence 33]
(1) Pantothenate <=> D-4'-Phosphopantothenate. ATP + Pantothenate <=> ADP + D-4'-Phosphopantothenate (R03018, EC 2.7.1.33). Catalysed by type III pantothenate kinase: V2W31_00440; type II pantothenate kinase: coaW (V2W31_10620).
(2) D-4'-Phosphopantothenate <=> (R)-4'-Phosphopantothenoyl-L-cysteine. CTP + D-4'-Phosphopantothenate + L-Cysteine <=> CMP + Diphosphate + (R)-4'-Phosphopantothenoyl-L-cysteine (R04231, EC 6.3.2.5). Catalysed by phosphopantothenoylcysteine decarboxylase / phosphopantothenate---cysteine ligase: coaBC (V2W31_09655).
(3) (R)-4'-Phosphopantothenoyl-L-cysteine <=> Pantetheine 4'-phosphate. (R)-4'-Phosphopantothenoyl-L-cysteine <=> Pantetheine 4'-phosphate + CO2 (R03269, EC 4.1.1.36). Catalysed by phosphopantothenoylcysteine decarboxylase / phosphopantothenate---cysteine ligase: coaBC.
(4) Pantetheine 4'-phosphate <=> Dephospho-CoA. ATP + Pantetheine 4'-phosphate <=> Diphosphate + Dephospho-CoA (R03035, EC 2.7.7.3). Catalysed by pantetheine-phosphate adenylyltransferase: coaD (V2W31_09345).
(5) Dephospho-CoA <=> CoA. ATP + Dephospho-CoA <=> ADP + CoA (R00130, EC 2.7.1.24). Catalysed by dephospho-CoA kinase: coaE (V2W31_16875).

[Reaction sequence 34 (genes listed for only part of it)]
(1) Pimeloyl-[acyl-carrier protein] <=> 8-Amino-7-oxononanoate. Pimeloyl-[acyl-carrier protein] + L-Alanine <=> 8-Amino-7-oxononanoate + Acyl-carrier protein + CO2 (R10124, EC 2.3.1.47). Catalysed by 8-amino-7-oxononanoate synthase: bioF (V2W31_17275).
(2) New starting compound: Pimeloyl-CoA <=> 8-Amino-7-oxononanoate. Pimeloyl-CoA + L-Alanine <=> 8-Amino-7-oxononanoate + CoA + CO2 (R03210, EC 2.3.1.47). Catalysed by 8-amino-7-oxononanoate synthase: bioF.
(3) 8-Amino-7-oxononanoate <=> 7,8-Diaminononanoate. Reaction R03231. No gene is listed for this step.
- Alternative to step 3: 8-Amino-7-oxononanoate <=> 7,8-Diaminononanoate. L-Lysine + 8-Amino-7-oxononanoate <=> L-2-Aminoadipate 6-semialdehyde + 7,8-Diaminononanoate (R10699, EC 2.6.1.105). Catalysed by lysine---8-amino-7-oxononanoate aminotransferase: bioA (V2W31_06165).
(4) 7,8-Diaminononanoate <=> Dethiobiotin. ATP + 7,8-Diaminononanoate + CO2 <=> ADP + Orthophosphate + Dethiobiotin (R03182, EC 6.3.3.3). Catalysed by dethiobiotin synthetase: bioD (V2W31_06160).
(5) Dethiobiotin <=> Biotin. Dethiobiotin + Sulfur donor + 2 S-Adenosyl-L-methionine + 2 e- + 2 H+ <=> Biotin + 2 L-Methionine + 2 5'-Deoxyadenosine (R01078, EC 2.8.1.6). Catalysed by biotin synthase: bioB (V2W31_15835).

[Reaction sequence 35]
(1) IMP <=> N6-(1,2-Dicarboxyethyl)-AMP. GTP + IMP + L-Aspartate <=> GDP + Orthophosphate + N6-(1,2-Dicarboxyethyl)-AMP (R01135, EC 6.3.4.4). Catalysed by adenylosuccinate synthase: V2W31_22945.
(2) N6-(1,2-Dicarboxyethyl)-AMP <=> AMP. N6-(1,2-Dicarboxyethyl)-AMP <=> Fumarate + AMP (R01083, EC 4.3.2.2). Catalysed by adenylosuccinate lyase: purB.
(3) AMP <=> ADP. ATP + AMP <=> 2 ADP (R00127, EC 2.7.4.3). Catalysed by adenylate kinase: V2W31_00840.
(4) ADP <=> ATP. ATP + NDP <=> ADP + Nucleoside triphosphate (R00331, EC 2.7.4.6). Catalysed by nucleoside-diphosphate kinase: ndk.

[Reaction sequence 36]
(1) L-Arginine <=> Agmatine. L-Arginine <=> Agmatine + CO2 (R00566, EC 4.1.1.19). Catalysed by arginine decarboxylase: V2W31_09125.
(2) Agmatine <=> Putrescine. Agmatine + H2O <=> Putrescine + Urea (R01157, EC 3.5.3.11). Catalysed by agmatinase: speB (V2W31_22285).
(3) New starting compound: S-Adenosyl-L-methionine <=> S-Adenosylmethioninamine. Reaction R00178 (speD), as in step 2 of reaction sequence 7.
(4) S-Adenosylmethioninamine + Putrescine <=> Spermidine. Reaction R01920 (speE), as in step 3 of reaction sequence 7.

[Reaction sequence 37]
(1) Tetrahydrofolate <=> 5,10-Methylenetetrahydrofolate. 5,10-Methylenetetrahydrofolate + Glycine + H2O <=> Tetrahydrofolate + L-Serine (R00945, EC 2.1.2.1). Catalysed by glycine hydroxymethyltransferase: glyA (V2W31_22085).
(2) 5,10-Methylenetetrahydrofolate <=> 5,10-Methenyltetrahydrofolate. 5,10-Methylenetetrahydrofolate + NADP+ <=> 5,10-Methenyltetrahydrofolate + NADPH (R01220, EC 1.5.1.5). Catalysed by methylenetetrahydrofolate dehydrogenase (NADP+) / methenyltetrahydrofolate cyclohydrolase: folD (V2W31_14885), V2W31_22545.
(3) 5,10-Methenyltetrahydrofolate <=> 10-Formyltetrahydrofolate. 5,10-Methenyltetrahydrofolate + H2O <=> 10-Formyltetrahydrofolate + H+ (R01655, EC 3.5.4.9). Catalysed by methylenetetrahydrofolate dehydrogenase (NADP+) / methenyltetrahydrofolate cyclohydrolase: folD, V2W31_22545.
(4) 10-Formyltetrahydrofolate <=> Tetrahydrofolate. Tetrahydrofolate + Formate + ATP <=> ADP + Orthophosphate + 10-Formyltetrahydrofolate (R00943, EC 6.3.4.3). Catalysed by formate--tetrahydrofolate ligase: V2W31_13705.

[Reaction sequence 38]
(1) D-Ribulose 5-phosphate + Formaldehyde <=> D-arabino-Hex-3-ulose 6-phosphate (R05338, EC 4.1.2.43). Catalysed by 3-hexulose-6-phosphate synthase: hxlA (V2W31_17515).
(2) D-arabino-Hex-3-ulose 6-phosphate <=> D-Fructose 6-phosphate (R05339, EC 5.3.1.27). Catalysed by 6-phospho-3-hexuloisomerase: hxlB (V2W31_17520).
(3) D-Fructose 6-phosphate <=> D-Fructose 1,6-bisphosphate. Reaction R00756 (pfkA), as in step 3 of reaction sequence 8.
(4) D-Fructose 1,6-bisphosphate <=> D-Glyceraldehyde 3-phosphate. Reaction R01068 (fdaB), as in step 4 of reaction sequence 8.

[Reaction sequence 39 (genes listed for only part of it)]
(1) L-Histidine <=> Urocanate. L-Histidine <=> Urocanate + Ammonia (R01168, EC 4.3.1.3). Catalysed by histidine ammonia-lyase: hutH (V2W31_21835).
(2) Urocanate <=> 4-Imidazolone-5-propanoate. 4-Imidazolone-5-propanoate <=> Urocanate + H2O (R02914, EC 4.2.1.49). Catalysed by urocanate hydratase: hutU (V2W31_21830).
(3) 4-Imidazolone-5-propanoate <=> N-Formimino-L-glutamate. 4-Imidazolone-5-propanoate + H2O <=> N-Formimino-L-glutamate (R02288, EC 3.5.2.7). Catalysed by imidazolonepropionase: hutI (V2W31_21825).
(4) N-Formimino-L-glutamate <=> N-Formyl-L-glutamate. Reaction R02286. No gene is listed for this step.
(5) N-Formyl-L-glutamate <=> L-Glutamate. Reaction R00525. No gene is listed for this step.
- Alternative to steps 4-5: N-Formimino-L-glutamate <=> L-Glutamate. N-Formimino-L-glutamate + H2O <=> L-Glutamate + Formamide (R02285, EC 3.5.3.8). Catalysed by formiminoglutamase: hutG (V2W31_21820).

[Reaction sequence 40]
(1) Glycine + Lipoylprotein <=> [Protein]-S8-aminomethyldihydrolipoyllysine + CO2 (R03425, EC 1.4.4.2). Catalysed by glycine cleavage system P protein (glycine dehydrogenase) subunit 1: gcvPA (V2W31_15005); glycine cleavage system P protein (glycine dehydrogenase) subunit 2: gcvPB (V2W31_15000).
(2) [Protein]-S8-aminomethyldihydrolipoyllysine + Tetrahydrofolate <=> Dihydrolipoylprotein + 5,10-Methylenetetrahydrofolate + Ammonia (R04125, EC 2.1.2.10). Catalysed by glycine cleavage system T protein (aminomethyltransferase): gcvT (V2W31_15010).
(3) Dihydrolipoylprotein <=> Lipoylprotein. Dihydrolipoylprotein + NAD+ <=> Lipoylprotein + NADH + H+ (R03815, EC 1.8.1.4). Catalysed by dihydrolipoyl dehydrogenase: lpdA.
(4) From the substrate of step 2: Glycine + Tetrahydrofolate <=> Ammonia + 5,10-Methylenetetrahydrofolate. Glycine + Tetrahydrofolate + NAD+ <=> 5,10-Methylenetetrahydrofolate + Ammonia + CO2 + NADH + H+ (R01221, EC 1.4.1.27). Catalysed by glycine cleavage system P protein (glycine dehydrogenase) subunit 1: gcvPA; glycine cleavage system P protein (glycine dehydrogenase) subunit 2: gcvPB; dihydrolipoyl dehydrogenase: lpdA; glycine cleavage system T protein (aminomethyltransferase): gcvT; glycine cleavage system H protein: gcvH (V2W31_19310).

[Reaction sequence 41]
(1) 3-Methyl-2-oxobutanoic acid + Acetyl-CoA <=> alpha-Isopropylmalate. alpha-Isopropylmalate + CoA <=> Acetyl-CoA + 3-Methyl-2-oxobutanoic acid + H2O (R01213, EC 2.3.3.13). Catalysed by 2-isopropylmalate synthase: V2W31_02435.
(2) alpha-Isopropylmalate => (2R,3S)-3-Isopropylmalate. alpha-Isopropylmalate <=> 2-Isopropylmaleate + H2O (R03968, EC 4.2.1.33). Catalysed by 3-isopropylmalate/(R)-2-methylmalate dehydratase large subunit: leuC (V2W31_02445); 3-isopropylmalate/(R)-2-methylmalate dehydratase small subunit: leuD (V2W31_02450). Then: (2R,3S)-3-Isopropylmalate <=> 2-Isopropylmaleate + H2O (R04001, EC 4.2.1.33). Catalysed by 3-isopropylmalate/(R)-2-methylmalate dehydratase large subunit: leuC; 3-isopropylmalate/(R)-2-methylmalate dehydratase small subunit: leuD.
(3) (2R,3S)-3-Isopropylmalate <=> 4-Methyl-2-oxopentanoate. (2R,3S)-3-Isopropylmalate + NAD+ <=> (2S)-2-Isopropyl-3-oxosuccinate + NADH + H+ (R04426, EC 1.1.1.85). Catalysed by 3-isopropylmalate dehydrogenase: leuB (V2W31_02440). Then: 4-Methyl-2-oxopentanoate + CO2 <=> (2S)-2-Isopropyl-3-oxosuccinate (R01652). Non-enzymatic.

[Reaction sequence 42 (genes listed for only part of it)]
(1) Acetyl-CoA <=> Malonyl-CoA. ATP + Acetyl-CoA + HCO3- <=> ADP + Orthophosphate + Malonyl-CoA (R00742, EC 6.4.1.2). Catalysed by acetyl-CoA carboxylase, biotin carboxylase subunit: V2W31_09395, accC (V2W31_14900); acetyl-CoA carboxylase carboxyl transferase subunit alpha: accA (V2W31_16965); acetyl-CoA carboxylase carboxyl transferase subunit beta: accD (V2W31_16970); acetyl-CoA carboxylase biotin carboxyl carrier protein: V2W31_09400, accB (V2W31_14905).
(2) Malonyl-CoA <=> Malonyl-[acyl-carrier protein]. Malonyl-CoA + Acyl-carrier protein <=> CoA + Malonyl-[acyl-carrier protein] (R01626, EC 2.3.1.39). Catalysed by [acyl-carrier-protein] S-malonyltransferase: fabD (V2W31_09750).
(3) From the substrate of step 1: Acetyl-CoA <=> Acetyl-[acyl-carrier protein]. Reaction R01624. No gene is listed for this step.
(4) Acetyl-[acyl-carrier protein] + Malonyl-[acyl-carrier protein] <=> Acetoacetyl-[acp]. Reaction R04355 (fabF, V2W31_20900), as in step 1 of reaction sequence 1.
- Alternative to steps 3-4: Acetyl-CoA + Malonyl-[acyl-carrier protein] <=> Acetoacetyl-[acp]. Acetyl-CoA + Malonyl-[acyl-carrier protein] <=> Acetoacetyl-[acp] + CoA + CO2 (R10707, EC 2.3.1.180). Catalysed by 3-oxoacyl-[acyl-carrier-protein] synthase III: V2W31_07920, V2W31_08205.

[Reaction sequence 43 (genes listed for only part of it)]
(1) D-Glucose 1-phosphate <=> UDP-glucose. UTP + D-Glucose 1-phosphate <=> Diphosphate + UDP-glucose (R00289, EC 2.7.7.9). Catalysed by UTP--glucose-1-phosphate uridylyltransferase: galU (V2W31_20615), galU (V2W31_21735).
(2) UDP-glucose <=> Amylose. Reaction R00292. No gene is listed for this step.
(3) From the substrate of step 1: D-Glucose 1-phosphate <=> ADP-glucose. ATP + D-Glucose 1-phosphate <=> Diphosphate + ADP-glucose (R00948, EC 2.7.7.27). Catalysed by glucose-1-phosphate adenylyltransferase: V2W31_18585, V2W31_18590.
(4) ADP-glucose <=> Amylose. ADP-glucose + Amylose <=> ADP + Amylose (R02421, EC 2.4.1.21). Catalysed by starch synthase: glgA (V2W31_18580).
(5) Amylose <=> Starch (R02110, EC 2.4.1.18). Catalysed by 1,4-alpha-glucan branching enzyme: glgB (V2W31_18595).

[Reaction sequence 44]
(1) UDP-N-acetyl-alpha-D-glucosamine <=> UDP-2-acetamido-2,6-dideoxy-beta-L-arabino-hexos-4-ulose. UDP-N-acetyl-alpha-D-glucosamine <=> UDP-2-acetamido-2,6-dideoxy-beta-L-arabino-hexos-4-ulose + H2O (R09697, EC 4.2.1.115). Catalysed by UDP-N-acetylglucosamine 4,6-dehydratase: V2W31_21715.
(2) UDP-2-acetamido-2,6-dideoxy-beta-L-arabino-hexos-4-ulose <=> UDP-2-acetamido-2,6-dideoxy-beta-L-lyxo-4-hexulose (R12553, EC 1.1.1.367). Catalysed by UDP-2-acetamido-2,6-beta-L-arabino-hexul-4-ose reductase: V2W31_21710.
(3) UDP-2-acetamido-2,6-dideoxy-beta-L-lyxo-4-hexulose <=> UDP-2-acetamido-2,6-dideoxy-beta-L-talose. UDP-2-acetamido-2,6-dideoxy-beta-L-lyxo-4-hexulose + NADPH + H+ <=> UDP-2-acetamido-2,6-dideoxy-beta-L-talose + NADP+ (R12552, EC 1.1.1.367). Catalysed by UDP-2-acetamido-2,6-beta-L-arabino-hexul-4-ose reductase: V2W31_21710.
(4) UDP-2-acetamido-2,6-dideoxy-beta-L-talose <=> UDP-N-acetyl-beta-L-fucosamine (R10676, EC 5.1.3.28). Catalysed by UDP-N-acetyl-L-fucosamine synthase: wecB (V2W31_21705).

[Reaction sequence 45]
(1) L-Ornithine <=> L-Glutamate 5-semialdehyde. L-Ornithine + 2-Oxoglutarate <=> L-Glutamate 5-semialdehyde + L-Glutamate (R00667, EC 2.6.1.13). Catalysed by ornithine--oxo-acid transaminase: V2W31_18875.
(2) L-Glutamate 5-semialdehyde <=> (S)-1-Pyrroline-5-carboxylate. L-Glutamate 5-semialdehyde <=> (S)-1-Pyrroline-5-carboxylate + H2O (R03314). Non-enzymatic.
(3) (S)-1-Pyrroline-5-carboxylate <=> L-Proline. L-Proline + NAD+ <=> (S)-1-Pyrroline-5-carboxylate + NADH + H+ (R01248, EC 1.5.1.2). Catalysed by pyrroline-5-carboxylate reductase: proC (V2W31_06975), proC (V2W31_12655), proC (V2W31_14640). Alternatively: L-Proline + NADP+ <=> (S)-1-Pyrroline-5-carboxylate + NADPH + H+ (R01251, EC 1.5.1.2). Catalysed by pyrroline-5-carboxylate reductase: proC.
(4) L-Proline <=> (S)-1-Pyrroline-5-carboxylate. L-Proline + Quinone <=> (S)-1-Pyrroline-5-carboxylate + Hydroquinone (R01253, EC 1.5.5.2). Catalysed by proline dehydrogenase: V2W31_17700, V2W31_19365.

[Reaction sequence 46]
(1) 3-Phospho-D-glycerate <=> 3-Phosphonooxypyruvate. 3-Phospho-D-glycerate + NAD+ <=> 3-Phosphonooxypyruvate + NADH + H+ (R01513, EC 1.1.1.95). Catalysed by D-3-phosphoglycerate dehydrogenase / 2-oxoglutarate reductase: V2W31_20135.
(2) 3-Phosphonooxypyruvate <=> O-Phospho-L-serine. O-Phospho-L-serine + 2-Oxoglutarate <=> 3-Phosphonooxypyruvate + L-Glutamate (R04173, EC 2.6.1.52). Catalysed by phosphoserine aminotransferase: serC (V2W31_20140).
(3) O-Phospho-L-serine <=> L-Serine. O-Phospho-L-serine + H2O <=> L-Serine + Orthophosphate (R00582, EC 3.1.3.3). Catalysed by phosphoserine phosphatase: V2W31_12460.

[Reaction sequence 47]
(1) Dimethylallyl diphosphate + Isopentenyl diphosphate <=> Geranyl diphosphate. Dimethylallyl diphosphate + Isopentenyl diphosphate <=> Diphosphate + Geranyl diphosphate (R01658, EC 2.5.1.1). Catalysed by geranylgeranyl diphosphate synthase, type II: V2W31_14870.

The pathway described above: Metabolic pathways - Rossellomorea sp. y25
KEGG pathway ross01100
